AGORA2 Staphylococcus aureus M1037: Valine, leucine, and isoleucine metabolism
Organism: Staphylococcus aureus M1037
33 reactions and 26 genes.

1. (S)-2-methylbutanoyl-CoA:enzyme N6-(dihydrolipoyl)lysine S-(2-methylbutanoyl)transferase (2MEBCOADH), EC 2.3.1.168
   2-methylbutanoyl-CoA(4-) + dihydrolipoamide <-> S-(2-Methylbutanoyl)-dihydrolipoamide + Coenzyme A  (cytosol)
   Genes: U5A_RS11000

2. 3-methylbutanoyl-CoA:enzyme N6-(dihydrolipoyl)lysine (3MEBCOADH), EC 2.3.1.168
   dihydrolipoamide + Isovaleryl-CoA <-> S-(2-Methylbutanoyl)-dihydrolipoamide + Coenzyme A  (cytosol)
   Genes: U5A_RS11000

3. LPAMMBT2, EC 1.2.4.4
   2-Methyl-1-hydroxybutyl-TPP + lipoamide <-> S-(2-Methylbutanoyl)-dihydrolipoamide + Thiamine diphosphate  (cytosol)
   Genes: U5A_RS11010 and U5A_RS11005

4. Branched-chain alpha-keto acid dehydrogenase, E1 component, beta subunit (EC 1.2.4.4) (3MOBDC2)
   3-methyl-2-oxobutanoate + proton + Thiamine diphosphate -> 2-Methyl-1-hydroxypropyl-TPP + Carbon dioxide  (cytosol)
   Genes: U5A_RS11005 and U5A_RS11010

5. LPAMMPT, EC 1.2.4.4
   2-Methyl-1-hydroxypropyl-TPP + lipoamide <-> S-(2-Methylpropanoyl)-dihydrolipoamide + Thiamine diphosphate  (cytosol)
   Genes: U5A_RS11010 and U5A_RS11005

6. 2-methylpropanoyl-coa[c]:enzyme N6-(dihydrolipoyl)lysine (DHLCOALT), EC 2.3.1.168
   dihydrolipoamide + isobutyryl-CoA(4-) <-> S-(2-Methylpropanoyl)-dihydrolipoamide + Coenzyme A  (cytosol)
   Genes: U5A_RS11000

7. 3 methyl 2 oxopentanoate decarboxylase (3MOPDC2), EC 1.2.4.4
   3-methyl-2-oxopentanoate + proton + Thiamine diphosphate -> 2-Methyl-1-hydroxybutyl-TPP + Carbon dioxide  (cytosol)
   Genes: U5A_RS11010 and U5A_RS11005

8. 4-methyl-2-oxopentanoate decarboxylase (4MOPDC2), EC 1.2.4.4
   4-methyl-2-oxopentanoate + proton + Thiamine diphosphate -> 3-Methyl-1-hydroxybutyl-TPP + Carbon dioxide  (cytosol)
   Genes: U5A_RS11010 and U5A_RS11005

9. LPAMMBT, EC 1.2.4.4
   3-Methyl-1-hydroxybutyl-TPP + lipoamide <-> S-(3-Methylbutanoyl)-dihydrolipoamide + Thiamine diphosphate  (cytosol)
   Genes: U5A_RS11010 and U5A_RS11005

10. (S)-2-Aceto-2-hydroxybutanoate pyruvate-lyase (carboxylating) (ACHBPL), EC 2.2.1.6
   2-Oxobutanoate + Hydroxy ethyl Thiamin diphosphate <-> (S)-2-Aceto-2-hydroxybutanoate + Thiamine diphosphate  (cytosol)
   Genes: 1158712.3.1968_6.peg or 1158712.3.1969_7.peg

11. (S)-2-Aceto-2-hydroxybutanoate isomerase (2AHBUTI), EC 1.1.1.86, 5.4.99.3
   (S)-2-Aceto-2-hydroxybutanoate <-> (R)-3-Hydroxy-3-methyl-2-oxopentanoate  (cytosol)
   Genes: U5A_RS14020

12. (R)-2,3-Dihydroxy-3-methylpentanoate:NADP+ oxidoreductase (23DHMPO), EC 1.1.1.86
   (R)-2,3-Dihydroxy-3-methylpentanoate + Nicotinamide adenine dinucleotide phosphate <-> (R)-3-Hydroxy-3-methyl-2-oxopentanoate + proton + Nicotinamide adenine dinucleotide phosphate - reduced  (cytosol)
   Genes: U5A_RS14020

13. ketol-acid reductoisomerase (2-Acetolactate) (KARA2), EC 1.1.1.86
   (S)-2-Aceto-2-hydroxybutanoate + proton + Nicotinamide adenine dinucleotide phosphate - reduced <-> (R)-2,3-Dihydroxy-3-methylpentanoate + Nicotinamide adenine dinucleotide phosphate  (cytosol)
   Genes: 1158712.3.1970.peg

14. Dihydroxy-acid dehydratase (2,3-dihydroxy-3-methylpentanoate) (DHAD2), EC 4.2.1.9
   (R)-2,3-Dihydroxy-3-methylpentanoate -> 3-methyl-2-oxopentanoate + Water  (cytosol)
   Genes: 1158712.3.1967.peg

15. Isoleucine Transaminase (ILETA), EC 2.6.1.42
   2-Oxoglutarate + L-isoleucine <-> 3-methyl-2-oxopentanoate + L-glutamate  (cytosol)
   Genes: 1158712.3.477_18.peg

16. Leucine Transaminase (LEUTA), EC 2.6.1.42, 2.6.1.6, 2.6.1.67
   2-Oxoglutarate + L-leucine <-> 4-methyl-2-oxopentanoate + L-glutamate  (cytosol)
   Genes: 1158712.3.477_18.peg

17. Valine Transaminase (VALTA), EC 2.6.1.42, 2.6.1.6
   2-Oxoglutarate + L-valine <-> 3-methyl-2-oxobutanoate + L-glutamate  (cytosol)
   Genes: 1158712.3.477_18.peg

18. 3-methyl-2-oxobutanoate synthase (3MOBS), EC 2.3.3.13, 4.1.3.12
   3-Carboxy-3-hydroxy-4-methylpentanoate + Coenzyme A + proton <-> 3-methyl-2-oxobutanoate + Acetyl-CoA + Water  (cytosol)
   Genes: 1158712.3.1971.peg

19. pyruvatethiamin diphosphate acetaldehydetransferase (ACLS_a), EC 2.2.1.6
   proton + Pyruvate + Thiamine diphosphate -> Carbon dioxide + Hydroxy ethyl Thiamin diphosphate  (cytosol)
   Genes: U5A_RS04740 or (U5A_RS14010 and U5A_RS14015) or U5A_RS14785 or (U5A_RS08915 and U5A_RS08920)

20. 2-Acetolactate pyruvate-lyase (carboxylating) (ACLS_b), EC 2.2.1.6
   (S)-2-Acetolactate + Thiamine diphosphate <-> Hydroxy ethyl Thiamin diphosphate + Pyruvate  (cytosol)
   Genes: 1158712.3.1968_6.peg or 1158712.3.1969_7.peg

21. Lipoamide synthase (LPAMS), EC 1.2.4.1
   S-Acetyldihydrolipoamide + Thiamine diphosphate -> Hydroxy ethyl Thiamin diphosphate + lipoamide  (cytosol)
   Genes: U5A_RS08915 and U5A_RS08920

22. (S)-2-methylbutanoyl-CoA:oxygen 2,3-oxidoreductase (ACOAD20), EC 1.3.8.1
   2 2-methylbutanoyl-CoA(4-) + O2 -> 2 2-methylcrotonoyl-CoA(4-) + 2 Water  (cytosol)
   Genes: U5A_RS04675 or U5A_RS15150

23. dihydroxy-acid dehydratase (2,3-dihydroxy-3-methylbutanoate) (DHAD1), EC 4.2.1.9
   (R)-2,3-Dihydroxy-3-methylbutanoate -> 3-methyl-2-oxobutanoate + Water  (cytosol)
   Genes: 1158712.3.1967.peg

24. 3 hydroxyisobutyrate dehydrogenase (HIBD), EC 1.1.1.31
   3-hydroxy-2-methylpropanoate + Nicotinamide adenine dinucleotide -> 2-methyl-3-oxopropanoate + proton + Nicotinamide adenine dinucleotide - reduced  (cytosol)
   Genes: U5A_RS04955 or U5A_RS15455

25. (2R,3S)-3-methylmalate:NAD+ oxidoreductase (IPMD2)
   D-erythro-3-Methylmalate + Nicotinamide adenine dinucleotide -> 2-Oxobutanoate + Carbon dioxide + Nicotinamide adenine dinucleotide - reduced  (cytosol)
   Genes: 1158712.3.1972.peg

26. 3-isopropylmalate dehydrogenase (EC 1.1.1.85) (IPMDr)
   3-Carboxy-2-hydroxy-4-methylpentanoate + Nicotinamide adenine dinucleotide <-> 3-Carboxy-4-methyl-2-oxopentanoate + proton + Nicotinamide adenine dinucleotide - reduced  (cytosol)
   Genes: 1158712.3.1972.peg

27. 2-Oxo-4-methyl-3-carboxypentanoate decarboxylation (OMCDC), EC 1.1.1.85
   3-Carboxy-4-methyl-2-oxopentanoate + proton -> 4-methyl-2-oxopentanoate + Carbon dioxide  (cytosol)

28. 3-isopropylmalate dehydratase (IPPMIa), EC 4.2.1.33
   3-Carboxy-2-hydroxy-4-methylpentanoate <-> 2-Isopropylmaleate + Water  (cytosol)
   Genes: 1158712.3.1973_15.peg or 1158712.3.1974_16.peg

29. 2-isopropylmalate hydratase (IPPMIb), EC 4.2.1.33
   2-Isopropylmaleate + Water <-> 3-Carboxy-3-hydroxy-4-methylpentanoate  (cytosol)
   Genes: 1158712.3.1973_15.peg or 1158712.3.1974_16.peg

30. ketol-acid reductoisomerase (2,3-dihydroxy-3-methylbutanoate) (KARA1), EC 1.1.1.86
   (R)-2,3-Dihydroxy-3-methylbutanoate + Nicotinamide adenine dinucleotide phosphate <-> (S)-2-Acetolactate + proton + Nicotinamide adenine dinucleotide phosphate - reduced  (cytosol)
   Genes: 1158712.3.1970.peg

31. (S)-2-Acetolactate isomerase (ALACI), EC 5.4.99.3, 1.1.1.86
   (S)-2-Acetolactate <-> 2-Oxo-3-hydroxyisovalerate  (cytosol)
   Genes: 1158712.3.1970.peg

32. ketol-acid reductoisomerase (2,3-dihydroxy-3-methylbutanoate) (KARA3), EC 1.1.1.86
   (R)-2,3-Dihydroxy-3-methylbutanoate + Nicotinamide adenine dinucleotide phosphate <-> 2-Oxo-3-hydroxyisovalerate + proton + Nicotinamide adenine dinucleotide phosphate - reduced  (cytosol)
   Genes: 1158712.3.1970.peg

33. 2-Methylacetyl-CoA thiolase (MACCOAT), EC 2.3.1.16
   2-methylacetoacetyl-CoA(4-) + Coenzyme A -> Acetyl-CoA + Propanoyl-CoA  (cytosol)
   Genes: U5A_RS06590 or U5A_RS05545 or U5A_RS04950

Genes: U5A_RS14020, U5A_RS11000, U5A_RS11005, U5A_RS11010, 1158712.3.1971.peg, 1158712.3.1968_6.peg, 1158712.3.1969_7.peg, U5A_RS04740, U5A_RS14010, U5A_RS14015, U5A_RS14785, U5A_RS08915, U5A_RS08920, U5A_RS04675, U5A_RS15150, 1158712.3.1970.peg, 1158712.3.1967.peg, U5A_RS04955, U5A_RS15455, 1158712.3.477_18.peg, 1158712.3.1972.peg, 1158712.3.1973_15.peg, 1158712.3.1974_16.peg, U5A_RS06590, U5A_RS05545, U5A_RS04950